One subsystem of Gut microbiome atlas model msp_0054, a genome-scale metabolic model of Bacteroides nordii (metagenomic species pangenome msp_0054): 55 reactions.
The model file names no subsystems; reactions are grouped by the subsystem or pathway that their identifiers have in BiGG, VMH, KEGG or MetaCyc, so a group may be only a fragment of its pathway.

- ATP + 2'-Deoxy-5-hydroxymethylcytidine-5'-diphosphate <=> ADP + 2'-Deoxy-5-hydroxymethylcytidine-5'-triphosphate in the cytosol. rxn00107 (EC 2.7.4.6), no gene assigned.
- ATP + UDP <=> ADP + UTP in the cytosol. ATP:nucleoside-diphosphate phosphatransferase (EC 2.7.4.6), no gene assigned.
- UTP + Cytidine => UDP + CMP in the cytosol. UTP:cytidine 5'-phosphotransferase (EC 2.7.1.48), no gene assigned.
- ATP + NH3 + UTP <=> ADP + Phosphate + CTP + 2 H+ in the cytosol. UTP:ammonia ligase(ADP-forming) (EC 6.3.4.2), no gene assigned.
- H2O + CTP => PPi + CMP in the cytosol. CTP pyrophosphohydrolase (EC 3.6.1.8), no gene assigned.
- ATP + CDP <=> ADP + CTP in the cytosol. ATP:nucleoside-diphosphate phosphatransferase (EC 2.7.4.6), no gene assigned.
- H2O + ATP + L-Glutamine + UTP => ADP + Phosphate + L-Glutamate + CTP + 2 H+ in the cytosol. UTP:ammonia ligase(ADP-forming) (EC 6.3.4.2), no gene assigned.
- H2O + UTP => PPi + UMP in the cytosol. Uridine triphosphate pyrophosphohydrolase (EC 3.6.1.8, 3.6.1.19), no gene assigned.
- ATP + UMP <=> ADP + UDP in the cytosol. ATP:nucleoside-phosphate phosphotransferase (EC 2.7.4.4, 2.7.4.14, 2.7.4.22, 2.7.4.-), no gene assigned.
- H2O + UMP => Phosphate + H+ + Uridine in the cytosol. Uridine 5'-monophosphate phosphohydrolase (EC 3.1.3.5, 3.1.3.5), no gene assigned.
- ATP + Uridine => ADP + UMP in the cytosol. ATP:uridine 5'-phosphotransferase (EC 2.7.1.48), no gene assigned.
- H+ + Orotidylic acid <=> CO2 + UMP in the cytosol. Orotidine-5'-phosphate carboxy-lyase (EC 4.1.1.23), no gene assigned.
- UTP + Uridine => UDP + UMP in the cytosol. UTP:uridine 5'-phosphotransferase (EC 2.7.1.48), no gene assigned.
- GTP + Uridine => GDP + UMP in the cytosol. GTP:uridine 5'-phosphotransferase (EC 2.7.1.48), no gene assigned.
- ITP + Uridine => IDP + UMP in the cytosol. ITP:uridine 5'-phosphotransferase (EC 2.7.1.48), no gene assigned.
- Phosphate + H+ + Uridine <=> Uracil + Ribose 1-phosphate in the cytosol. Uridine:orthophosphate ribosyltransferase (EC 2.4.2.2, 2.4.2.3), no gene assigned.
- Uracil + PRPP => PPi + UMP in the cytosol. UMP:pyrophosphate phosphoribosyltransferase (EC 2.4.2.9), no gene assigned.
- Phosphate + H+ + Deoxyuridine <=> Uracil + deoxyribose-1-phosphate in the cytosol. deoxyuridine:orthophosphate 2-deoxy-D-ribosyltransferase (EC 2.4.2.1, 2.4.2.4, 2.4.2.23, 2.4.2.2), no gene assigned.
- dGTP + Uridine => UMP + dGDP in the cytosol. dGTP:uridine 5'-phosphotransferase (EC 2.7.1.48), no gene assigned.
- Uridine + dUTP => UMP + dUDP in the cytosol. dUTP:uridine 5'-phosphotransferase (EC 2.7.1.48), no gene assigned.
- ATP + dUMP <=> ADP + dUDP in the cytosol. ATP:dTMP phosphotransferase (EC 2.7.4.4, 2.7.4.9), no gene assigned.
- ATP + dUDP <=> ADP + dUTP in the cytosol. ATP:nucleoside-diphosphate phosphatransferase (EC 2.7.4.6), no gene assigned.
- H2O + dUTP => PPi + dUMP in the cytosol. dUTP nucleotidohydrolase (EC 3.6.1.19, 3.6.1.23), no gene assigned.
- H2O + dUMP => Phosphate + H+ + Deoxyuridine in the cytosol. 5'-nucleotidase (dUMP) (EC 3.1.3.5, 3.1.3.5), no gene assigned.
- ATP + Deoxyuridine => ADP + dUMP in the cytosol. ATP:deoxyuridine 5'-phosphotransferase (EC 2.7.1.21), no gene assigned.
- dUTP + Cytidine => CMP + dUDP in the cytosol. dUTP:cytidine 5'-phosphotransferase (EC 2.7.1.48), no gene assigned.
- UTP + trdrd => H2O + dUTP + trdox in the cytosol. Ribonucleotide reductase: UTP (EC 1.17.4.2), no gene assigned.
- H2O + UDP-glucose => Glucose-1-phosphate + UMP in the cytosol. UDPglucose pyrophosphohydrolase (EC 3.6.1.8, 3.6.1.9, 3.6.1.45), no gene assigned.
- H2O + CMP <=> ribose-5-phosphate + Cytosine in the cytosol. Cytidine-5'-monophosphate phosphoribo(deoxyribo)hydrolase (EC 3.2.2.10), no gene assigned.
- H2O + CMP => Phosphate + H+ + Cytidine in the cytosol. Cytidine-5'-monophosphate phosphohydrolase (EC 3.1.3.5, 3.1.3.5), no gene assigned.
- ATP + Cytidine => ADP + CMP in the cytosol. ATP:cytidine 5'-phosphotransferase (EC 2.7.1.48), no gene assigned.
- GTP + Cytidine => GDP + CMP in the cytosol. GTP:cytidine 5'-phosphotransferase (EC 2.7.1.48), no gene assigned.
- ITP + Cytidine => CMP + IDP in the cytosol. ITP:cytidine 5'-phosphotransferase (EC 2.7.1.48), no gene assigned.
- H2O + H+ + Cytidine => NH3 + Uridine in the cytosol. Cytidine aminohydrolase (EC 3.5.4.5), no gene assigned.
- dGTP + Cytidine => CMP + dGDP in the cytosol. dGTP:cytidine 5'-phosphotransferase (EC 2.7.1.48), no gene assigned.
- ATP + CMP <=> ADP + CDP in the cytosol. ATP:CMP phosphotransferase (EC 2.7.4.14), no gene assigned.
- H2O + 2 ATP + L-Glutamine + H2CO3 => 2 ADP + Phosphate + L-Glutamate + H+ + Carbamoylphosphate in the cytosol. Carbon-dioxide:L-glutamine amido-ligase (ADP-forming, (EC 6.3.5.5), no gene assigned.
- L-Aspartate + Carbamoylphosphate => Phosphate + 2 H+ + N-Carbamoyl-L-aspartate in the cytosol. Carbamoyl-phosphate:L-aspartate carbamoyltransferase (EC 2.1.3.2), no gene assigned.
- H2O + S-Dihydroorotate <=> H+ + N-Carbamoyl-L-aspartate in the cytosol. (S)-Dihydroorotate amidohydrolase (EC 3.5.2.3), no gene assigned.
- ATP + dTMP <=> ADP + dTDP in the cytosol. ATP:dTMP phosphotransferase (EC 2.7.4.12, 2.7.4.9), no gene assigned.
- H2O + Hydrouracil => H+ + 3-Ureidopropanoate in the cytosol. 5,6-Dihydrouracil amidohydrolase (EC 3.5.2.2), no gene assigned.
- H2O + 2 H+ + 3-Ureidopropanoate => CO2 + NH3 + beta-Alanine in the cytosol. N-Carbamoyl-beta-alanine amidohydrolase (EC 3.5.1.6), no gene assigned.
- H2O + H+ + Deoxycytidine => NH3 + Deoxyuridine in the cytosol. Deoxycytidine aminohydrolase (EC 3.5.4.14, 3.5.4.5), no gene assigned.
- H2O + Dihydrothymine => H+ + 3-Ureidoisobutyrate in the cytosol. 5,6-Dihydrothymine amidohydrolase (EC 3.5.2.2), no gene assigned.
- H2O + 2 H+ + 3-Ureidoisobutyrate => CO2 + NH3 + 3-Aminoisobutanoate in the cytosol. 3-Ureidoisobutyrate amidohydrolase (EC 3.5.1.6), no gene assigned.
- ATP + Pseudouridine => ADP + Pseudouridine 5'-phosphate in the cytosol. ATP:pseudouridine 5'-phosphotransferase (EC 2.7.1.83), no gene assigned.
- H2O + 2',3'-Cyclic UMP => 3'-UMP in the cytosol. 2',3'-Cyclic UMP 3'-nucleotidohydrolase (EC 3.1.4.16), no gene assigned.
- H2O + 3'-UMP => Phosphate + H+ + Uridine in the cytosol. Uridine 3'-monophosphate phosphohydrolase (EC 3.1.3.6), no gene assigned.
- H2O + 2',3'-Cyclic CMP => 3'-CMP in the cytosol. 2',3'-Cyclic CMP 3'-nucleotidohydrolase (EC 3.1.4.16), no gene assigned.
- H2O + 3'-CMP => Phosphate + H+ + Cytidine in the cytosol. Cytidine 3'-phosphate phosphohydrolase (EC 3.1.3.6), no gene assigned.
- NADP + trdrd => NADPH + H+ + trdox in the cytosol. TRDR (EC 1.6.4.5, 1.8.1.9), no gene assigned.
- UDP + trdrd => H2O + dUDP + trdox in the cytosol. 2'-Deoxyuridine 5'-diphosphate:oxidized-thioredoxin (EC 1.17.4.1), no gene assigned.
- O2 + S-Dihydroorotate => H2O2 + Orotate in the cytosol. (S)-Dihydroorotate:oxygen oxidoreductase (EC 1.3.3.1, 1.3.99.11), no gene assigned.
- NADH + H+ + Orotate => NAD + S-Dihydroorotate in the cytosol. (S)-Dihydroorotate:(acceptor) oxidoreductase (EC 1.3.1.14, 1.3.99.11, 1.3.3.2), no gene assigned.
- PRPP + Orotate => PPi + Orotidylic acid in the cytosol. Orotidine-5'-phosphate:pyrophosphate phosphoribosyltransferase (EC 2.4.2.10), no gene assigned.

Subsystem: Pyrimidine metabolism